Phenylalanine metabolism in Nocardia seriolae
Subsystem of KBase model GCF_001865855.1, a genome-scale metabolic model of Nocardia seriolae. It holds 7 reactions and 15 genes.
The model file names no subsystems; reactions are grouped by the subsystem or pathway that their identifiers have in BiGG, VMH, KEGG or MetaCyc, so a group may be only a fragment of its pathway.

1. 2-phenylacetamide amidohydrolase (rxn01843_c0), EC 3.5.1.4
   H2O + H+ + 2-Phenylacetamide ⇌ NH3 + PACT  (cytosol)
   Genes: NS506_RS09845 and NS506_RS11355 and NS506_RS24865
   KEGG R02540

2. L-Phenylalanine,tetrahydrobiopterin:oxygen oxidoreductase (4-hydroxylating) (rxn01315_c0), EC 1.14.16.1
   O2 + L-Phenylalanine + Tetrahydrobiopterin → H2O + L-Tyrosine + Dihydrobiopterin  (cytosol)
   Genes: NS506_RS35805
   KEGG R01795

3. (S)-3-hydroxyacyl-CoA:NAD+ oxidoreductase (rxn04750_c0), EC 1.1.1.157, 1.1.1.35
   NAD + 4 H+ + (3S)-3-Hydroxyadipyl-CoA ⇌ NADH + 3-Oxoadipyl-CoA  (cytosol)
   Genes: NS506_RS11095 and NS506_RS18325 and NS506_RS03420 and NS506_RS00965 and NS506_RS27045 and NS506_RS04505
   KEGG R06941

4. 4-hydroxy-2-oxopentanoate pyruvate-lyase (acetaldehyde-forming) (rxn00540_c0), EC 4.1.3.39
   Pyruvate + Acetaldehyde ⇌ 4-Hydroxy-2-oxovalerate  (cytosol)
   Genes: NS506_RS06125
   KEGG R00750

5. 2-oxopent-4-enoate hydratase (rxn01893_c0), EC 4.2.1.80
   H2O + Oxopent-4-enoate → 4-Hydroxy-2-oxovalerate  (cytosol)
   Genes: NS506_RS06135
   KEGG R02601

6. L-Phenylalanine:2-oxoglutarate aminotransferase (rxn00493_c0), EC 2.6.1.1, 2.6.1.5, 2.6.1.57
   2-Oxoglutarate + L-Phenylalanine ⇌ L-Glutamate + Phenylpyruvate  (cytosol)
   Genes: NS506_RS04145 and NS506_RS16920
   KEGG R00694

7. Phenylpyruvate:oxygen oxidoreductase (hydroxylating,decarboxylating) (rxn00999_c0), EC 1.13.11.27
   O2 + Phenylpyruvate → CO2 + 2-Hydroxyphenylacetate  (cytosol)
   Genes: NS506_RS38145
   KEGG R01372

Genes: NS506_RS09845, NS506_RS11355, NS506_RS24865, NS506_RS38145, NS506_RS35805, NS506_RS11095, NS506_RS18325, NS506_RS03420, NS506_RS00965, NS506_RS27045, NS506_RS04505, NS506_RS06125, NS506_RS06135, NS506_RS04145, NS506_RS16920